Porphyrin and chlorophyll metabolism in Gardnerella vaginalis
Subsystem of 2702.503 (emmamglass/bacterialvaginosis_interactions), a genome-scale metabolic model of Gardnerella vaginalis. It holds 6 reactions and 7 genes.
The model file names no subsystems; reactions are grouped by the subsystem or pathway that their identifiers have in BiGG, VMH, KEGG or MetaCyc, so a group may be only a fragment of its pathway.
The model names genes by KEGG entries, such as dho:Dia5BBH33_09520. These are probably homologs, not this organism's own genes.

- Adenosyl cobyrinate diamide + 4 H2O + 4 ATP + 4 L-Glutamine <-> Adenosylcobyric acid + 4 ADP + 4 Phosphate + 4 L-Glutamate + 4 H+ in the cytosol. adenosylcobyric acid synthase (glutamine-hydrolysing) (EC 6.3.5.10), encoded by dho:Dia5BBH33_09520.
- Cobalt-precorrin 5B + S-Adenosyl-L-methionine <-> Cobalt-precorrin 6 + S-Adenosyl-homocysteine + H+ in the cytosol. S-Adenosyl-L-Methionine:Cobalt-Precorrin-5B (C1)-Methyltransferase (EC 2.1.1.195), encoded by pth:PTH_0951 or fpra:CG447_11805.
- Dimethylbenzimidazole + Nicotinate ribonucleotide <-> alpha-Ribazole 5'-phosphate + H+ + Niacin in the cytosol. CobT (EC 2.4.2.21), encoded by bpl:BURPS1106A_1037.
- Co2+ + Sirohydrochlorin <-> Cobalt-precorrin 2 + 2 H+ in the cytosol. Anaerobic Cobalt Chelatase (EC 4.99.1.3), encoded by kal:KALB_1452.
- 3 O2 + ProtoporphyrinogenIX <-> 3 H2O2 + Protoporphyrin in the cytosol. Protoporphyrinogen Oxidase (EC 1.3.3.4), no gene assigned.
- Mg + Protoporphyrin + H2O + ATP <-> Mg-protoporphyrin IX + ADP + Phosphate + 3 H+ in the cytosol. Magnesium-protoporphyrin IX chelatase (EC 6.6.1.1), encoded by mka:MK0192 or cij:WG74_05010.